One subsystem of Lactobacillus sp. UMNPBX7 (Tjmoutinho/Lactobacillus), a genome-scale metabolic model of Lactobacillus sp. UMNPBX7: 7 reactions and 9 genes.
The model file names no subsystems; reactions are grouped by the subsystem or pathway that their identifiers have in BiGG, VMH, KEGG or MetaCyc, so a group may be only a fragment of its pathway.

reaction | equation | compartment | EC | gene rule | PMID
D-xylose aldose-ketose-isomerase | Xylose ⇌ D-Lyxulose | cytosol | 5.3.1.5 | 2042040_._3_._peg_._721 | -
ATP:D-xylulose 5-phosphotransferase | ATP + D-Lyxulose ⇌ ADP + H+ + D-Xylulose5-phosphate | cytosol | 2.7.1.17 | 2042040_._3_._peg_._1962 | -
UTP:alpha-D-glucose-1-phosphate uridylyltransferase | UTP + Glucose-1-phosphate ⇌ PPi + UDP-glucose | cytosol | 2.7.7.9 | 2042040_._3_._peg_._1555 | -
L-ribulose-5-phosphate 3-epimerase | L-ribulose-5-phosphate ⇌ L-Xylulose 5-phosphate | cytosol | 5.-.-.-, 5.1.3.1, 5.1.3.22 | 2042040_._3_._peg_._59 | -
L-Arabitol:NADP+ 1-oxidoreductase | NADP + L-Lyxitol ⇌ NADPH + H+ + L-Arabinose | cytosol | 1.1.1.21 | 2042040_._3_._peg_._169 or 2042040_._3_._peg_._276 or 2042040_._3_._peg_._876 | -
L-Arabinose aldose-ketose-isomerase | L-Arabinose ⇌ L-Ribulose | cytosol | 5.3.1.4 | 2042040_._3_._peg_._529 | -
L-xylulose 1-phosphate glycolaldehyde-lyase (glycerone-phosphate-forming) | L-Xylulose 1-phosphate ⇌ Glycerone-phosphate + Glycolaldehyde | cytosol | 4.1.2.19 | 2042040_._3_._peg_._609 | -

Genes: 2042040_._3_._peg_._1962, 2042040_._3_._peg_._529, 2042040_._3_._peg_._721, 2042040_._3_._peg_._1555, 2042040_._3_._peg_._59, 2042040_._3_._peg_._169, 2042040_._3_._peg_._276, 2042040_._3_._peg_._876, 2042040_._3_._peg_._609

Subsystem: Pentose and glucuronate interconversions